Cardiolipin Biosynthesis CL(12:0/19:0/i-19:0/i-22:0) (SMP0191435)

Organism: Homo sapiens
Category: Metabolite Pathway / Metabolic

Summary
Cardiolipin (CL) is an important component of the inner mitochondrial membrane where it constitutes about 20% of the total lipid composition. It is essential for the optimal function of numerous enzymes that are involved in mitochondrial energy metabolism (Wikipedia). Cardiolipin biosynthesis occurs mainly in the mitochondria, but there also exists an alternative synthesis route for CDP-diacylglycerol that takes place in the endoplasmic reticulum. This second route may supplement this pathway. All membrane-localized enzymes are coloured dark green in the image. First, dihydroxyacetone phosphate (or glycerone phosphate) from glycolysis is used by the cytosolic enzyme glycerol-3-phosphate dehydrogenase [NAD(+)] to synthesize sn-glycerol 3-phosphate. Second, the mitochondrial outer membrane enzyme glycerol-3-phosphate acyltransferase esterifies an acyl-group to the sn-1 position of sn-glycerol 3-phosphate to form 1-acyl-sn-glycerol 3-phosphate (lysophosphatidic acid or LPA). Third, the enzyme 1-acyl-sn-glycerol-3-phosphate acyltransferase converts LPA into phosphatidic acid (PA or 1,2-diacyl-sn-glycerol 3-phosphate) by esterifying an acyl-group to the sn-2 position of the glycerol backbone. PA is then transferred to the inner mitochondrial membrane to continue cardiolipin synthesis. Fourth, magnesium-dependent phosphatidate cytidylyltransferase catalyzes the conversion of PA into CDP-diacylglycerol. Fifth, CDP-diacylglycerol--glycerol-3-phosphate 3-phosphatidyltransferase synthesizes phosphatidylglycerophosphate (PGP). Sixth, phosphatidylglycerophosphatase and protein-tyrosine phosphatase dephosphorylates PGP to form phosphatidylglycerol (PG). Last, cardiolipin synthase catalyzes the synthesis of cardiolipin by transferring a phosphatidyl group from a second CDP-diacylglycerol to PG. It requires a divalent metal cation cofactor.

Proteins
Glycerol-3-phosphate dehydrogenase [NAD(+)], cytoplasmic (GPD1, P21695); 1-Acyl-sn-glycerol-3-phosphate acyltransferase epsilon (AGPAT5, Q9NUQ2); Phosphatidate cytidylyltransferase 2 (CDS2, O95674); CDP-diacylglycerol--glycerol-3-phosphate 3-phosphatidyltransferase, mitochondrial (PGS1, Q32NB8); Phosphatidylglycerophosphatase and protein-tyrosine phosphatase 1 (PTPMT1, Q8WUK0); Cardiolipin synthase (CRLS1, Q9UJA2); Glycerol-3-phosphate acyltransferase

Genes in the diagram
GPAM

Metabolites
CDP-DG(i-19:0/i-22:0); Coenzyme A; Cytidine monophosphate; Cytidine triphosphate; Dihydroxyacetone phosphate; Glycerol 3-phosphate; Hydrogen Ion; Lauroyl-CoA; LysoPA(12:0/0:0); NAD; NADH; Nonadecanoyl-CoA; PG(16:0/16:0); Phosphate; Pyrophosphate; Water

Reactions among these elements
1. Dihydroxyacetone phosphate + NADH => Glycerol 3-phosphate + NAD; catalyst: Glycerol-3-phosphate dehydrogenase [NAD(+)], cytoplasmic (GPD1)
2. Lauroyl-CoA + Glycerol 3-phosphate => Coenzyme A + LysoPA(12:0/0:0); catalyst: Glycerol-3-phosphate acyltransferase (GPAM), glycerol-3-phosphate acyltransferase

References
PMID 16678169, PMID 21173190, PMID 22409430, PMID 16460752, PMID 24549054, PMID 7772607, PMID 14702039, PMID 17974005